KBase model GCF_000422165.1: Histidine metabolism
Organism: Lactobacillus helveticus CNRZ32
5 reactions and 1 gene.
The model file names no subsystems; reactions are grouped by the subsystem or pathway that their identifiers have in BiGG, VMH, KEGG or MetaCyc, so a group may be only a fragment of its pathway.

1. N-Formyl-L-glutamate amidohydrolase (rxn00375_c0), EC 3.5.1.68
   H2O + N-Formyl-L-glutamate <=> L-Glutamate + Formate  (cytosol)
   Genes: LHE_RS17900

2. N-Formimino-L-glutamate iminohydrolase (rxn01640_c0), EC 3.5.3.13
   NH3 + N-Formyl-L-glutamate => H2O + N-Formimino-L-glutamate  (cytosol)

3. 4-imidazolone-5-propanoate amidohydrolase (rxn01642_c0), EC 3.5.2.7
   N-Formimino-L-glutamate => H2O + H+ + 4-Imidazolone-5-propanoate  (cytosol)

4. 4,5-Dihydro-4-oxo-5-imidazolepropanoate hydro-lyase (rxn02085_c0), EC 4.2.1.49
   H+ + 4-Imidazolone-5-propanoate => H2O + Urocanate  (cytosol)

5. L-histidine ammonia-lyase (urocanate-forming) (rxn00867_c0), EC 4.3.1.3
   NH3 + Urocanate => L-Histidine  (cytosol)